# Cardiolipin Biosynthesis CL(i-13:0/a-17:0/i-19:0/a-17:0) (SMP0056147, PW057065)

Organism: Homo sapiens
Category: Disease

## Reactions and transport
1. NADH + Dihydroxyacetone phosphate + Hydrogen Ion => NAD + Glycerol 3-phosphate; enzyme: Glycerol-3-phosphate dehydrogenase [NAD(+)], cytoplasmic (GPD1)
2. Isotridecanoyl-CoA + Glycerol 3-phosphate => Coenzyme A + LPA(i-13:0/0:0); enzyme: Glycerol-3-phosphate acyltransferase 1, mitochondrial (GPAM)
3. Anteisoheptadecanoyl-CoA + LPA(i-13:0/0:0) => Coenzyme A + PA(i-13:0/a-17:0); enzyme: 1-acyl-sn-glycerol-3-phosphate acyltransferase epsilon (AGPAT5)
4. Cytidine triphosphate + PA(i-13:0/a-17:0) => CDP-DG(i-13:0/a-17:0) + Pyrophosphate; enzyme: Phosphatidate cytidylyltransferase 2 (CDS2); EC 2.7.7.41
5. CDP-DG(i-13:0/a-17:0) + Glycerol 3-phosphate => Cytidine monophosphate + PGP(i-13:0/a-17:0); enzyme: CDP-diacylglycerol--glycerol-3-phosphate 3-phosphatidyltransferase, mitochondrial (PGS1); EC 2.7.8.5
6. Water + PGP(i-13:0/a-17:0) => PG(i-13:0/a-17:0) + Phosphate; enzyme: Phosphatidylglycerophosphatase and protein-tyrosine phosphatase 1 (PTPMT1)
7. CDP-DG(i-19:0/a-17:0) + PG(i-13:0/a-17:0) => Cytidine monophosphate + CL(i-13:0/a-17:0/i-19:0/a-17:0); enzyme: Cardiolipin synthase (CRLS1)

## Linked pathways
Glycolysis via Dihydroxyacetone phosphate

## Proteins
Phosphatidate cytidylyltransferase 2 (CDS2, O95674); Cardiolipin synthase (CRLS1, Q9UJA2); CDP-diacylglycerol--glycerol-3-phosphate 3-phosphatidyltransferase, mitochondrial (PGS1, Q32NB8); Glycerol-3-phosphate acyltransferase 1, mitochondrial (GPAM, Q9HCL2); Glycerol-3-phosphate dehydrogenase [NAD(+)], cytoplasmic (GPD1, P21695); Phosphatidylglycerophosphatase and protein-tyrosine phosphatase 1 (PTPMT1, Q8WUK0); 1-acyl-sn-glycerol-3-phosphate acyltransferase epsilon (AGPAT5, Q9NUQ2)

## Metabolites
Anteisoheptadecanoyl-CoA; CDP-DG(i-13:0/a-17:0); CDP-DG(i-19:0/a-17:0); CL(i-13:0/a-17:0/i-19:0/a-17:0); Coenzyme A; Cytidine monophosphate; Cytidine triphosphate; Dihydroxyacetone phosphate; Glycerol 3-phosphate; Hydrogen Ion; Isotridecanoyl-CoA; LPA(i-13:0/0:0); NAD; NADH; PA(i-13:0/a-17:0); PG(i-13:0/a-17:0); PGP(i-13:0/a-17:0); Phosphate; Pyrophosphate; Water

## Description
Cardiolipin (CL) is an important component of the inner mitochondrial membrane where it constitutes about 20% of the total lipid composition. It is essential for the optimal function of numerous enzymes that are involved in mitochondrial energy metabolism. (Wikipedia) Cardiolipin biosynthesis occurs mainly in the mitochondria, but there also exists an alternative synthesis route for CDP-diacylglycerol that takes place in the endoplasmic reticulum. This second route may supplement this pathway. All membrane-localized enzymes are coloured dark green in the image. First, dihydroxyacetone phosphate (or glycerone phosphate) from glycolysis is used by the cytosolic enzyme glycerol-3-phosphate dehydrogenase [NAD(+)] to synthesize sn-glycerol 3-phosphate. Second, the mitochondrial outer membrane enzyme glycerol-3-phosphate acyltransferase esterifies an acyl-group to the sn-1 position of sn-glycerol 3-phosphate to form 1-acyl-sn-glycerol 3-phosphate (lysophosphatidic acid or LPA). Third, the enzyme 1-acyl-sn-glycerol-3-phosphate acyltransferase converts LPA into phosphatidic acid (PA or 1,2-diacyl-sn-glycerol 3-phosphate) by esterifying an acyl-group to the sn-2 position of the glycerol backbone. PA is then transferred to the inner mitochondrial membrane to continue cardiolipin synthesis. Fourth, magnesium-dependent phosphatidate cytidylyltransferase catalyzes the conversion of PA into CDP-diacylglycerol. Fifth, CDP-diacylglycerol--glycerol-3-phosphate 3-phosphatidyltransferase synthesizes phosphatidylglycerophosphate (PGP). Sixth, phosphatidylglycerophosphatase and protein-tyrosine phosphatase dephosphorylates PGP to form phosphatidylglycerol (PG). Last, cardiolipin synthase catalyzes the synthesis of cardiolipin by transferring a phosphatidyl group from a second CDP-diacylglycerol to PG. It requires a divalent metal cation cofactor. Newly synthesized cardiolipins undergo remodeling, a process carried out by the enzyme tafazzin. A mutated tafazzin gene disrupts this post-synthetic remodeling and causes Barth syndrome (BTHS), an X-linked human disease (PMID: 16973164). BTHS patients seem to lack acyl specificity and consequently, many potential cardiolipin species can exist (PMID: 16226238).

## References
PMID 16678169, PMID 21173190, PMID 22409430, PMID 18238778, PMID 16460752, PMID 24549054, PMID 7772607, PMID 14702039, PMID 17974005